Odoribacter_splanchnicus_1651_6_DSM_20712 (opencobra/cobratoolbox): Glycolysis/gluconeogenesis
Organism: Odoribacter splanchnicus
21 reactions and 25 genes.

1. enolase (ENO), EC 4.2.1.11
   D-Glycerate 2-phosphate <=> H2O + Phosphoenolpyruvate  (cytosol)
   Genes: 709991.5.peg.2461

2. pyruvate kinase (PYK), EC 2.7.1.40
   H+ + ADP + Phosphoenolpyruvate => ATP + pyruvate  (cytosol)
   Genes: 709991.5.peg.1907

3. Pyruvate,phosphate dikinase. (PPDK), EC 2.7.9.1
   phosphate + ATP + pyruvate => H+ + AMP + Diphosphate + Phosphoenolpyruvate  (cytosol)
   Genes: 709991.5.peg.3890

4. aldose 1-epimerase (glucose), reversible (GALM1r)
   beta D-glucose <=> D-glucose  (cytosol)
   Genes: 709991.5.peg.2221 or 709991.5.peg.32 or 709991.5.peg.234

5. hexokinase (D-glucose:ATP) (HEX1), EC 2.7.1.1, 2.7.1.2
   ATP + D-glucose => H+ + ADP + D-Glucose 6-phosphate  (cytosol)
   Genes: 709991.5.peg.166 or 709991.5.peg.2328

6. alpha-D-Glucose 6-phosphate ketol-isomerase (G6PI), EC 5.1.3.15, 5.3.1.9
   D-Glucose 6-phosphate <=> beta-D-glucose 6-phosphate  (cytosol)
   Genes: 709991.5.peg.677

7. beta-D-Glucose 6-phosphate ketol-isomerase (G6PI3), EC 5.3.1.9
   beta-D-glucose 6-phosphate <=> D-Fructose 6-phosphate  (cytosol)
   Genes: 709991.5.peg.677

8. phosphofructokinase (PFK), EC 2.7.1.11
   ATP + D-Fructose 6-phosphate => H+ + ADP + D-Fructose 1,6-bisphosphate  (cytosol)
   Genes: 709991.5.peg.3461 or 709991.5.peg.371

9. fructose-bisphosphate aldolase (FBA), EC 4.1.2.13
   D-Fructose 1,6-bisphosphate <=> Dihydroxyacetone phosphate + Glyceraldehyde 3-phosphate  (cytosol)
   Genes: 709991.5.peg.3063 or 709991.5.peg.727

10. triose-phosphate isomerase (TPI), EC 5.3.1.1
   Dihydroxyacetone phosphate <=> Glyceraldehyde 3-phosphate  (cytosol)
   Genes: 709991.5.peg.1176

11. glyceraldehyde-3-phosphate dehydrogenase (GAPD), EC 1.2.1.12, 1.2.1.59
   NAD+ + phosphate + Glyceraldehyde 3-phosphate <=> H+ + NADH + 3-Phospho-D-glyceroyl phosphate  (cytosol)
   Genes: 709991.5.peg.48 or 709991.5.peg.49

12. phosphoglycerate kinase (PGK), EC 2.7.2.3
   ATP + 3-Phospho-D-glycerate <=> ADP + 3-Phospho-D-glyceroyl phosphate  (cytosol)
   Genes: 709991.5.peg.3012

13. fructose-bisphosphatase (FBP), EC 3.1.3.11
   H2O + D-Fructose 1,6-bisphosphate => phosphate + D-Fructose 6-phosphate  (cytosol)
   Genes: 709991.5.peg.2649

14. Pyrophosphate--fructose 6-phosphate 1-phosphotransferase, beta subunit (EC 2.7.1.90) (PFK(ppi))
   Diphosphate + D-Fructose 6-phosphate => H+ + phosphate + D-Fructose 1,6-bisphosphate  (cytosol)
   Genes: 709991.5.peg.678

15. glucose-6-phosphate isomerase (PGI), EC 5.3.1.9
   D-Glucose 6-phosphate <=> D-Fructose 6-phosphate  (cytosol)
   Genes: 709991.5.peg.677

16. phosphoglucomutase (PGMT2)
   beta D-Glucose 1-phosphate <=> beta-D-glucose 6-phosphate  (cytosol)
   Genes: 709991.5.peg.1630

17. phosphoglucomutase (PGMT), EC 5.4.2.2, 5.4.2.5, 5.4.2.8
   D-Glucose 1-phosphate <=> D-Glucose 6-phosphate  (cytosol)
   Genes: 709991.5.peg.2050

18. ATPD-glucose 6-phosphotransferase (HEXb)
   ATP + beta D-glucose => H+ + ADP + beta-D-glucose 6-phosphate  (cytosol)
   Genes: 709991.5.peg.166 or 709991.5.peg.2328

19. pyruvate dehydrogenase (dihydrolipoamide dehydrogenase) (PDHc)
   NAD+ + dihydrolipoamide => H+ + NADH + lipoamide  (cytosol)
   Genes: 709991.5.peg.2311 or 709991.5.peg.1382 or 709991.5.peg.2311

20. Phosphofructokinase (PFK_2), EC 2.7.1.11, 2.7.1.144, 2.7.1.56
   ATP + D-Tagatose 6-phosphate => H+ + ADP + D-Tagatose 1,6-biphosphate  (cytosol)
   Genes: 709991.5.peg.678 or 709991.5.peg.3461 or 709991.5.peg.371

21. phosphoglycerate mutase (PGM), EC 5.4.2.1, 5.4.2.11, 5.4.2.12
   D-Glycerate 2-phosphate <=> 3-Phospho-D-glycerate  (cytosol)
   Genes: 709991.5.peg.3574 or 709991.5.peg.726

Genes: 709991.5.peg.2461, 709991.5.peg.3063, 709991.5.peg.727, 709991.5.peg.2649, 709991.5.peg.677, 709991.5.peg.2221, 709991.5.peg.32, 709991.5.peg.234, 709991.5.peg.48, 709991.5.peg.49, 709991.5.peg.166, 709991.5.peg.2328, 709991.5.peg.2311, 709991.5.peg.1382, 709991.5.peg.3461, 709991.5.peg.371, 709991.5.peg.678, 709991.5.peg.3012, 709991.5.peg.3574, 709991.5.peg.726, 709991.5.peg.2050, 709991.5.peg.1630, 709991.5.peg.3890, 709991.5.peg.1907, 709991.5.peg.1176